# Pyrimidine metabolism - Acinetobacter baumannii BJAB07104
KEGG pathway abj00240
Organism: Acinetobacter baumannii BJAB07104 (Prokaryotes > Bacteria > other Gammaproteobacteria > Acinetobacter)
Genes are placed on KEGG's reference pathway by orthology. The organism may not use every step.
Class: Metabolism > Nucleotide metabolism

Pyrimidine deoxyribonucleotide biosynthesis, UDP => dTTP (module M00938, complete in this genome):
1. UDP => dUDP. dUDP + Thioredoxin disulfide + H2O <=> Thioredoxin + UDP (R02018, EC 1.17.4.1). Catalysed by ribonucleoside-diphosphate reductase alpha chain: BJAB07104_00754; ribonucleoside-diphosphate reductase beta chain: BJAB07104_00752.
2. dUDP <=> dUTP. ATP + dUDP <=> ADP + dUTP (R02331, EC 2.7.4.6). Catalysed by nucleoside-diphosphate kinase: BJAB07104_00553.
3. dUTP => dUMP. dUTP + H2O <=> dUMP + Diphosphate (R02100, EC 3.6.1.23). Catalysed by dUTP diphosphatase: BJAB07104_00888.
4. dUMP => dTMP. dUMP + 5,10-Methylenetetrahydrofolate <=> Dihydrofolate + dTMP (R02101, EC 2.1.1.45). Catalysed by thymidylate synthase: BJAB07104_00514.
5. dTMP => dTDP. ATP + dTMP <=> ADP + dTDP (R02094, EC 2.7.4.9). Catalysed by dTMP kinase: BJAB07104_02893.
6. dTDP <=> dTTP. ATP + dTDP <=> ADP + dTTP (R02093, EC 2.7.4.6). Catalysed by nucleoside-diphosphate kinase: BJAB07104_00553.

Pyrimidine ribonucleotide biosynthesis, UMP => UDP/UTP,CDP/CTP (module M00052, complete in this genome):
1. UMP <=> UDP. ATP + UMP <=> ADP + UDP (R00158, EC 2.7.4.22). Catalysed by uridylate kinase: BJAB07104_01644.
2. UDP <=> UTP. ATP + UDP <=> ADP + UTP (R00156, EC 2.7.4.6). Catalysed by nucleoside-diphosphate kinase: BJAB07104_00553.
3. UTP => CTP. ATP + UTP + Ammonia <=> ADP + Orthophosphate + CTP (R00571, EC 6.3.4.2). Catalysed by CTP synthase: BJAB07104_01730. Alternatively: ATP + UTP + L-Glutamine + H2O <=> ADP + Orthophosphate + CTP + L-Glutamate (R00573, EC 6.3.4.2). Catalysed by CTP synthase: BJAB07104_01730.
4. CTP <=> CDP. ATP + CDP <=> ADP + CTP (R00570, EC 2.7.4.6). Catalysed by nucleoside-diphosphate kinase: BJAB07104_00553.

Deoxyribonucleotide biosynthesis, ADP/GDP/CDP/UDP => dATP/dGTP/dCTP/dUTP (module M00053, complete in this genome):
1. ADP => dADP. dADP + Thioredoxin disulfide + H2O <=> Thioredoxin + ADP (R02017, EC 1.17.4.1). Catalysed by ribonucleoside-diphosphate reductase alpha chain: BJAB07104_00754; ribonucleoside-diphosphate reductase beta chain: BJAB07104_00752.
2. dADP => dATP. ATP + dADP <=> ADP + dATP (R01137, EC 2.7.4.6). Catalysed by nucleoside-diphosphate kinase: BJAB07104_00553.
3. New starting compound: GDP => dGDP. dGDP + Thioredoxin disulfide + H2O <=> GDP + Thioredoxin (R02019, EC 1.17.4.1). Catalysed by ribonucleoside-diphosphate reductase alpha chain: BJAB07104_00754; ribonucleoside-diphosphate reductase beta chain: BJAB07104_00752.
4. dGDP => dGTP. ATP + dGDP <=> ADP + dGTP (R01857, EC 2.7.4.6). Catalysed by nucleoside-diphosphate kinase: BJAB07104_00553.
5. New starting compound: CDP => dCDP. dCDP + Thioredoxin disulfide + H2O <=> Thioredoxin + CDP (R02024, EC 1.17.4.1). Catalysed by ribonucleoside-diphosphate reductase alpha chain: BJAB07104_00754; ribonucleoside-diphosphate reductase beta chain: BJAB07104_00752.
6. dCDP <=> dCTP. ATP + dCDP <=> ADP + dCTP (R02326, EC 2.7.4.6). Catalysed by nucleoside-diphosphate kinase: BJAB07104_00553.
7. New starting compound: UDP => dUDP. Reaction R02018 (BJAB07104_00754, BJAB07104_00752), as in step 1 of module M00938.
8. dUDP <=> dUTP. Reaction R02331 (BJAB07104_00553), as in step 2 of module M00938.

De novo pyrimidine biosynthesis, glutamine (+ PRPP) => UMP (module M00051, partly present):
1. L-Glutamine => Carbamoyl phosphate. 2 ATP + L-Glutamine + HCO3- + H2O <=> 2 ADP + Orthophosphate + L-Glutamate + Carbamoyl phosphate (R00575, EC 6.3.5.5). Catalysed by carbamoyl-phosphate synthase large subunit: BJAB07104_03021; carbamoyl-phosphate synthase small subunit: BJAB07104_03020.
2. Carbamoyl phosphate => N-Carbamoyl-L-aspartate. Carbamoyl phosphate + L-Aspartate <=> Orthophosphate + N-Carbamoyl-L-aspartate (R01397, EC 2.1.3.2). Catalysed by aspartate carbamoyltransferase catalytic subunit: BJAB07104_01340.
3. N-Carbamoyl-L-aspartate <=> (S)-Dihydroorotate. (S)-Dihydroorotate + H2O <=> N-Carbamoyl-L-aspartate (R01993, EC 3.5.2.3). Catalysed by dihydroorotase: BJAB07104_01289, BJAB07104_01341.
4. (S)-Dihydroorotate <=> Orotate. (S)-Dihydroorotate + Quinone <=> Orotate + Hydroquinone (R01868, EC 1.3.5.2). Catalysed by dihydroorotate dehydrogenase: BJAB07104_02611.
5. Orotate + 5-Phospho-alpha-D-ribose 1-diphosphate <=> Orotidine 5'-phosphate. Orotidine 5'-phosphate + Diphosphate <=> Orotate + 5-Phospho-alpha-D-ribose 1-diphosphate (R01870, EC 2.4.2.10). Catalysed by orotate phosphoribosyltransferase: BJAB07104_03634.
6. Orotidine 5'-phosphate => UMP. Orotidine 5'-phosphate <=> UMP + CO2 (R00965, EC 4.1.1.23). Catalysed by orotidine-5'-phosphate decarboxylase: BJAB07104_02130.

Further reactions:
* Uracil => (Z)-3-Ureidoacrylate peracid. Uracil + Reduced FMN + Oxygen <=> (Z)-3-Ureidoacrylate peracid + FMN (R09936, EC 1.14.99.46). Catalysed by flavin reductase: BJAB07104_00729.
* 3-Oxopropanoate => 3-Hydroxypropanoate. 3-Hydroxypropanoate + NADP+ <=> 3-Oxopropanoate + NADPH + H+ (R09289, EC 1.1.1.-). Catalysed by 3-hydroxy acid dehydrogenase / malonic semialdehyde reductase: BJAB07104_02879.
* Uracil => UMP. UMP + Diphosphate <=> Uracil + 5-Phospho-alpha-D-ribose 1-diphosphate (R00966, EC 2.4.2.9). Catalysed by uracil phosphoribosyltransferase: BJAB07104_00772.
* UMP => Uridine. UMP + H2O <=> Uridine + Orthophosphate (R00963, EC 3.1.3.5). Catalysed by 5'-nucleotidase: BJAB07104_01956; 5'/3'-nucleotidase: BJAB07104_02797.
* Uridine <=> Uracil. Uridine + Orthophosphate <=> Uracil + alpha-D-Ribose 1-phosphate (R01876, EC 2.4.2.2). Catalysed by purine/pyrimidine-nucleoside phosphorylase: BJAB07104_00382.
* dUMP => dUDP. ATP + dUMP <=> ADP + dUDP (R02098, EC 2.7.4.9). Catalysed by dTMP kinase: BJAB07104_02893.
* dUMP => Deoxyuridine. dUMP + H2O <=> Deoxyuridine + Orthophosphate (R02102, EC 3.1.3.5). Catalysed by 5'-nucleotidase: BJAB07104_01956; 5'/3'-nucleotidase: BJAB07104_02797.
* dTMP => Thymidine. dTMP + H2O <=> Thymidine + Orthophosphate (R01569, EC 3.1.3.5). Catalysed by 5'-nucleotidase: BJAB07104_01956; 5'/3'-nucleotidase: BJAB07104_02797.
* Thymidine <=> Thymine + 2-Deoxy-D-ribose 1-phosphate. Thymidine + Orthophosphate <=> Thymine + 2-Deoxy-D-ribose 1-phosphate (R01570, EC 2.4.2.2). Catalysed by purine/pyrimidine-nucleoside phosphorylase: BJAB07104_00382.
* dTTP => dTMP. dTTP + H2O <=> dTMP + Diphosphate (R11323, EC 3.6.1.9, 3.6.1.-). Catalysed by nucleoside triphosphate diphosphatase: BJAB07104_00631; nucleoside triphosphate pyrophosphatase: BJAB07104_03113.
* UTP => UMP. UTP + H2O <=> UMP + Diphosphate (R00662, EC 3.6.1.9, 3.6.1.-). Catalysed by nucleoside triphosphate diphosphatase: BJAB07104_00631; nucleoside triphosphate pyrophosphatase: BJAB07104_03113.
* CTP => CMP. CTP + H2O <=> CMP + Diphosphate (R00515, EC 3.6.1.9, 3.6.1.-). Catalysed by nucleoside triphosphate diphosphatase: BJAB07104_00631; nucleoside triphosphate pyrophosphatase: BJAB07104_03113.
* Cytosine <=> Cytidine. Cytidine + Orthophosphate <=> Cytosine + alpha-D-Ribose 1-phosphate (R02296, EC 2.4.2.2). Catalysed by purine/pyrimidine-nucleoside phosphorylase: BJAB07104_00382.
* CMP => Cytidine. CMP + H2O <=> Cytidine + Orthophosphate (R00511, EC 3.1.3.5). Catalysed by 5'-nucleotidase: BJAB07104_01956; 5'/3'-nucleotidase: BJAB07104_02797.
* CMP <=> CDP. ATP + CMP <=> ADP + CDP (R00512, EC 2.7.4.25). Catalysed by CMP/dCMP kinase: BJAB07104_02134.
* dCMP => Deoxycytidine. dCMP + H2O <=> Deoxycytidine + Orthophosphate (R01664, EC 3.1.3.5). Catalysed by 5'-nucleotidase: BJAB07104_01956; 5'/3'-nucleotidase: BJAB07104_02797.
* dCMP <=> dCDP. ATP + dCMP <=> ADP + dCDP (R01665, EC 2.7.4.25). Catalysed by CMP/dCMP kinase: BJAB07104_02134.
* 2'-Deoxy-5-hydroxymethylcytidine-5'-diphosphate => 2'-Deoxy-5-hydroxymethylcytidine-5'-triphosphate. 2'-Deoxy-5-hydroxymethylcytidine-5'-diphosphate + ATP <=> 2'-Deoxy-5-hydroxymethylcytidine-5'-triphosphate + ADP (R00139, EC 2.7.4.6). Catalysed by nucleoside-diphosphate kinase: BJAB07104_00553.
* dCTP => dUTP. dCTP + H2O <=> dUTP + Ammonia (R02325, EC 3.5.4.13). Catalysed by dCTP deaminase: BJAB07104_00793.
* 3'-UMP => Uridine. 3'-UMP + H2O <=> Uridine + Orthophosphate (R01877, EC 3.1.3.6). Catalysed by 5'/3'-nucleotidase: BJAB07104_02797.
* 3'-CMP => Cytidine. 3'-CMP + H2O <=> Cytidine + Orthophosphate (R02370, EC 3.1.3.6). Catalysed by 5'/3'-nucleotidase: BJAB07104_02797.

Modules complete in this genome:
* Pyrimidine ribonucleotide biosynthesis, UMP => UDP/UTP,CDP/CTP (M00052)
* Deoxyribonucleotide biosynthesis, ADP/GDP/CDP/UDP => dATP/dGTP/dCTP/dUTP (M00053)
* Pyrimidine deoxyribonucleotide biosynthesis, UDP => dTTP (M00938)
